One subsystem of Path2Models BMID000000140388, a genome-scale metabolic model of Bacillus amyloliquefaciens XH7: 2 reactions and 4 genes.
The model assigns no subsystems; reactions are grouped by the KEGG pathway of their KEGG reaction, so a group may be only a fragment of its pathway. Arrows are two-way because the pipeline did not curate directions.

- 2-oxoglutarate + L-tyrosine zwitterion <-> 3-(4-hydroxyphenyl)pyruvate + L-glutamate in the intracellular. L-tyrosine:2-oxoglutarate aminotransferase (EC 2.6.1.1, 2.6.1.5, 2.6.1.57, 2.6.1.9), encoded by BAXH7_00931 or BAXH7_01210 or BAXH7_01181.
- prephenate + NAD(+) <-> NADH(2-) + CO(2) + 3-(4-hydroxyphenyl)pyruvate in the intracellular. Prephenate:NAD+ oxidoreductase(decarboxylating) (EC 1.3.1.12, 1.3.1.43, 1.3.1.52), encoded by BAXH7_01182.

Subsystem: Novobiocin biosynthesis